Pentose and glucuronate interconversions in Streptococcus agalactiae FSL S3 268
Subsystem of AGORA2 Streptococcus agalactiae FSL S3 268, a genome-scale metabolic model of Streptococcus agalactiae FSL S3 268, version 2.01. It holds 20 reactions and 25 genes.

reaction | equation | compartment | EC | gene rule | PMID
D-Arabinonate hydro-lyase | D-Arabinonate <=> 2-Dehydro-3-deoxy-D-xylonate + H2O | cytosol | - | WP_001270884.1 | -
L-arabinitol:NADP oxidoreductase | L-arabinitol + NADP+ <=> L-arabinose + H+ + NADPH | cytosol | 1.1.1.21 | SAG0044_RS116660 | -
L-arabinose isomerase | L-arabinose <=> L-Ribulose | cytosol | 5.3.1.4 | SAG0044_RS115550 or WP_001294263.1 or SAG0044_RS118665 | -
2-deoxy-D-gluconate 3-dehydrogenase | 2-Deoxy-D-gluconate + NAD+ <=> 3-Dehydro-2-deoxy-D-gluconate + H+ + NADH | cytosol | - | SAG0044_RS114540 | -
GDP-L-galactose phosphorylase | phosphate + GDP-L-galactose <=> D-galactopyranose 1-phosphate + GDP + H+ | cytosol | - | WP_001238956.1 | -
D-Gluconate:NAD+ 5-oxidoreductase | D-gluconate + NAD+ <=> 5-Dehydro-D-gluconate + H+ + NADH | cytosol | - | dhuD [WP_000139173.1] | -
D-Galactono-1,4-lactone hydroxyacylhydrolase | gamma-D-Galactonolactone + H2O <=> D-Galactonate + H+ | cytosol | - | WP_000240199.1 | -
ATP:D-galacturonate 1-phosphotransferase | ATP + D-Galacturonate <=> ADP + D-Galacturonate 1-phosphate | cytosol | - | udk [WP_001227823.1] | -
glucuronate isomerase (D-glucuronate) | D-glucuronate <=> D-Fructuronate | cytosol | 5.3.1.12 | WP_000885297.1 or SAG0044_RS120710 | -
Mannonate oxidoreductase | D-Mannonate + NAD+ <=> D-Fructuronate + H+ + NADH | cytosol | 1.1.1.57 | SAG0044_RS120720 | -
glucuronate isomerase (D-galacturonate) | D-Galacturonate <=> D-Tagaturonate | cytosol | 5.3.1.12 | WP_000885297.1 or SAG0044_RS120710 | -
D-mannonate hydrolyase | D-Mannonate => 2-Dehydro-3-deoxy-D-gluconate + H2O | cytosol | 4.2.1.8 | WP_000426042.1 or SAG0044_RS120715 | -
2-dehydro-3-deoxygluconokinase | 2-Dehydro-3-deoxy-D-gluconate + ATP => 2-Dehydro-3-deoxy-D-gluconate 6-phosphate + ADP + H+ | cytosol | 2.7.1.178, 2.7.1.45 | (SAG0044_RS120690 or SAG0044_RS114530) or SAG0044_RS116090 | -
2-deoxy-D-gluconate 3-dehydrogenase | 2-Dehydro-3-deoxy-D-gluconate + NAD+ <=> 2,5-Diketo-3-deoxy-D-gluconate + H+ + NADH | cytosol | - | SAG0044_RS114540 | -
L-ribulose-5-phosphate 3-epimerase | L-Ribulose 5-phosphate <=> L-Xylulose 5-phosphate | cytosol | 5.1.3.22, 5.-.-.- | 1154802.3.1778_38.peg | -
L-ribulose-phosphate 4-epimerase | L-Ribulose 5-phosphate <=> D-xylulose 5-phosphate(2-) | cytosol | 5.1.3.4 | SAG0044_RS112615 or WP_001129982.1 | -
Rhamnulose-1-phosphate aldolase (xylulose-1-phosphate) | L-Xylulose 1-phosphate => Dihydroxyacetone phosphate + glycolaldehyde | cytosol | 4.1.2.19 | SAG0044_RS112560 | -
UDP galactose:undecaprenyl-phosphate galactose phosphotransferase | Undecaprenyl phosphate + UDP-D-galactose(2-) <=> alpha-D-Galactosyl-diphosphoundecaprenol + UMP | cytosol | - | SAG0044_RS117555 | -
UDP-glucose 4,6-hydro-lyase (UDP-4-dehydro-6-deoxy-D-glucose-forming) | UDPglucose <=> H2O + UDP-4-dehydro-6-deoxy-D-glucose | cytosol | - | SAG0044_RS120715 or WP_000426042.1 | -
xylose isomerase | aldehydo-D-xylose <=> D-xylulose | cytosol | 5.3.1.5 | SAG0044_RS111255 or QOR44_RS02235 [WP_000148892.1] | -

Genes: WP_001270884.1, SAG0044_RS116660, SAG0044_RS115550, WP_001294263.1, SAG0044_RS118665, SAG0044_RS120690, SAG0044_RS114530, SAG0044_RS116090, SAG0044_RS114540, WP_001238956.1, dhuD, WP_000240199.1, udk, WP_000885297.1, SAG0044_RS120710, SAG0044_RS120720, WP_000426042.1, SAG0044_RS120715, 1154802.3.1778_38.peg, SAG0044_RS112615, WP_001129982.1, SAG0044_RS112560, SAG0044_RS117555, SAG0044_RS111255, QOR44_RS02235